# Propanoate metabolism - Vibrio sp. dhg
KEGG pathway vid00640
Organism: Vibrio sp. dhg (Prokaryotes > Bacteria > other Gammaproteobacteria > Vibrio)
Genes are placed on KEGG's reference pathway by orthology. The organism may not use every step.
Only part of this genome's gene assignments is listed here.
Class: Metabolism > Carbohydrate metabolism

Methylcitrate cycle (module M00982, complete in this genome)
(1) Oxaloacetate + Propanoyl-CoA <=> 2-Methylcitrate. 2-Methylcitrate + CoA <=> Propanoyl-CoA + Oxaloacetate + H2O (R00931, EC 2.3.3.5). Catalysed by 2-methylcitrate synthase: DBX26_07915.
(2) 2-Methylcitrate => 2-Methyl-trans-aconitate. 2-Methylcitrate <=> 2-Methyl-trans-aconitate + H2O (R11263, EC 4.2.1.117). Catalysed by 2-methylcitrate dehydratase (2-methyl-trans-aconitate forming): DBX26_07910.
(3) 2-Methyl-trans-aconitate <=> (Z)-But-2-ene-1,2,3-tricarboxylate (R11264, EC 5.3.3.-). Catalysed by 2-methylaconitate isomerase: prpF (DBX26_07905).
(4) (Z)-But-2-ene-1,2,3-tricarboxylate <=> (2S,3R)-3-Hydroxybutane-1,2,3-tricarboxylate. (2S,3R)-3-Hydroxybutane-1,2,3-tricarboxylate <=> (Z)-But-2-ene-1,2,3-tricarboxylate + H2O (R04425, EC 4.2.1.99). Catalysed by aconitate hydratase 2 / 2-methylisocitrate dehydratase: acnB (DBX26_12190); aconitate hydratase A / 2-methylisocitrate dehydratase: acnA (DBX26_18895).
(5) (2S,3R)-3-Hydroxybutane-1,2,3-tricarboxylate <=> Succinate. (2S,3R)-3-Hydroxybutane-1,2,3-tricarboxylate <=> Pyruvate + Succinate (R00409, EC 4.1.3.30). Catalysed by isocitrate/methylisocitrate lyase: DBX26_02775; methylisocitrate lyase: DBX26_07920.
(6) Succinate => Fumarate. Quinone + Succinate <=> Hydroquinone + Fumarate (R02164, EC 1.3.5.1). Catalysed by succinate dehydrogenase flavoprotein subunit: DBX26_04090; succinate dehydrogenase iron-sulfur subunit: sdhB (DBX26_04095); succinate dehydrogenase membrane anchor subunit: sdhD (DBX26_04085); succinate dehydrogenase flavoprotein subunit: frdA (DBX26_14170); succinate dehydrogenase iron-sulfur subunit: DBX26_14175; succinate dehydrogenase subunit D: DBX26_14185.
(7) Fumarate => (S)-Malate. (S)-Malate <=> Fumarate + H2O (R01082, EC 4.2.1.2). Catalysed by fumarate hydratase, class I: DBX26_08810; fumarate hydratase, class II: aspA (DBX26_14305).
(8) (S)-Malate => Oxaloacetate. (S)-Malate + NAD+ <=> Oxaloacetate + NADH + H+ (R00342, EC 1.1.1.37). Catalysed by malate dehydrogenase: DBX26_01465. Alternatively: (S)-Malate + Quinone <=> Oxaloacetate + Hydroquinone (R00361, EC 1.1.5.4). Catalysed by malate dehydrogenase (quinone): mqo (DBX26_06745).

Further reactions
- Propenoyl-CoA <=> 3-Hydroxypropionyl-CoA. 3-Hydroxypropionyl-CoA <=> Propenoyl-CoA + H2O (R03045, EC 4.2.1.17). Catalysed by 3-hydroxyacyl-CoA dehydrogenase / enoyl-CoA hydratase / 3-hydroxybutyryl-CoA epimerase: DBX26_10275; 3-hydroxyacyl-CoA dehydrogenase / enoyl-CoA hydratase / 3-hydroxybutyryl-CoA epimerase / enoyl-CoA isomerase: fadB (DBX26_15550).
- 3-Oxopropanoate => Acetyl-CoA. 3-Oxopropanoate + CoA + NAD+ <=> Acetyl-CoA + CO2 + NADH + H+ (R00705, EC 1.2.1.18, 1.2.1.27). Catalysed by malonate-semialdehyde dehydrogenase (acetylating) / methylmalonate-semialdehyde dehydrogenase: mmsA (DBX26_08465), mmsA (DBX26_15830), mmsA (DBX26_17890), mmsA (DBX26_21565).
- 3-Oxopropanoate => Acetyl-CoA. 3-Oxopropanoate + CoA + NADP+ <=> Acetyl-CoA + CO2 + NADPH + H+ (R00706, EC 1.2.1.18). Catalysed by malonate-semialdehyde dehydrogenase (acetylating) / methylmalonate-semialdehyde dehydrogenase: mmsA.
- Propanoyl-CoA <=> Propionyladenylate. Propionyladenylate + CoA <=> AMP + Propanoyl-CoA (R00926, EC 6.2.1.1, 6.2.1.17). Catalysed by acetyl-CoA synthetase: acs (DBX26_14330), DBX26_16065; propionyl-CoA synthetase: prpE (DBX26_07900).
- Propionyladenylate <=> Propanoate. ATP + Propanoate <=> Diphosphate + Propionyladenylate (R01354, EC 6.2.1.1, 6.2.1.17). Catalysed by acetyl-CoA synthetase: acs, DBX26_16065; propionyl-CoA synthetase: prpE.
- Propanoyl phosphate <=> Propanoyl-CoA. Propanoyl-CoA + Orthophosphate <=> Propanoyl phosphate + CoA (R00921, EC 2.3.1.8). Catalysed by phosphate acetyltransferase: pta (DBX26_24140); phosphate acetyltransferase: DBX26_09720.
- 2-Oxobutanoate <=> Propanoyl-CoA. 2-Oxobutanoate + CoA <=> Propanoyl-CoA + Formate (R06987, EC 2.3.1.54). Catalysed by formate C-acetyltransferase: pflB (DBX26_04885).
- Thiamin diphosphate + 2-Oxobutanoate => 2-(alpha-Hydroxypropyl)thiamine diphosphate. 2-Oxobutanoate + Thiamin diphosphate <=> 2-(alpha-Hydroxypropyl)thiamine diphosphate + CO2 (R10996, EC 1.2.4.4). Catalysed by 2-oxoisovalerate dehydrogenase E1 component subunit alpha: pdhA (DBX26_16115); 2-oxoisovalerate dehydrogenase E1 component subunit beta: DBX26_16110; 2-oxoisovalerate dehydrogenase E1 component: pdhA (DBX26_16060).
- 2-(alpha-Hydroxypropyl)thiamine diphosphate + Enzyme N6-(lipoyl)lysine <=> Enzyme N6-(S-propyldihydrolipoyl)lysine + Thiamin diphosphate (R10997, EC 1.2.4.4). Catalysed by 2-oxoisovalerate dehydrogenase E1 component subunit alpha: pdhA; 2-oxoisovalerate dehydrogenase E1 component subunit beta: DBX26_16110; 2-oxoisovalerate dehydrogenase E1 component: pdhA.
- Enzyme N6-(S-propyldihydrolipoyl)lysine => Enzyme N6-(dihydrolipoyl)lysine + Propanoyl-CoA. Propanoyl-CoA + Enzyme N6-(dihydrolipoyl)lysine <=> CoA + Enzyme N6-(S-propyldihydrolipoyl)lysine (R10998, EC 2.3.1.168). Catalysed by 2-oxoisovalerate dehydrogenase E2 component (dihydrolipoyl transacylase): DBX26_16105.
- Enzyme N6-(dihydrolipoyl)lysine => Enzyme N6-(lipoyl)lysine. Enzyme N6-(dihydrolipoyl)lysine + NAD+ <=> Enzyme N6-(lipoyl)lysine + NADH + H+ (R07618, EC 1.8.1.4). Catalysed by dihydrolipoyl dehydrogenase: lpdA (DBX26_12275).
- Propanoate <=> Propanoyl-CoA. Acetyl-CoA + Propanoate <=> Acetate + Propanoyl-CoA (R00928, EC 2.8.3.1). Catalysed by propionate CoA-transferase: DBX26_17150.
- Propanoate <=> Propanoyl phosphate. ATP + Propanoate <=> ADP + Propanoyl phosphate (R01353, EC 2.7.2.1). Catalysed by acetate kinase: DBX26_09715, DBX26_24255.
- 3-Oxopropanoate <=> beta-Alanine. L-Alanine + 3-Oxopropanoate <=> Pyruvate + beta-Alanine (R00907, EC 2.6.1.18). Catalysed by beta-alanine--pyruvate transaminase: DBX26_21560.
- beta-Alanine <=> 3-Oxopropanoate. beta-Alanine + 2-Oxoglutarate <=> 3-Oxopropanoate + L-Glutamate (R00908, EC 2.6.1.19). Catalysed by 4-aminobutyrate aminotransferase / (S)-3-amino-2-methylpropionate transaminase / 5-aminovalerate transaminase: gabT (DBX26_08255), gabT (DBX26_23235), gabT (DBX26_23940).
- Acetyl-CoA => Malonyl-CoA. ATP + Acetyl-CoA + HCO3- <=> ADP + Orthophosphate + Malonyl-CoA (R00742, EC 6.4.1.2). Catalysed by acetyl-CoA carboxylase, biotin carboxylase subunit: accC (DBX26_14345); acetyl-CoA carboxylase carboxyl transferase subunit alpha: DBX26_10750; acetyl-CoA carboxylase carboxyl transferase subunit beta: DBX26_10165, DBX26_18330.
- (S)-Methylmalonate semialdehyde => Propanoyl-CoA. (S)-Methylmalonate semialdehyde + CoA + NAD+ <=> Propanoyl-CoA + CO2 + NADH + H+ (R00935, EC 1.2.1.27). Catalysed by malonate-semialdehyde dehydrogenase (acetylating) / methylmalonate-semialdehyde dehydrogenase: mmsA.
- Succinate <=> Succinyl-CoA. ATP + Succinate + CoA <=> ADP + Orthophosphate + Succinyl-CoA (R00405, EC 6.2.1.5). Catalysed by succinyl-CoA synthetase alpha subunit: DBX26_04115; succinyl-CoA synthetase beta subunit: DBX26_04110.
- 2-Hydroxybutanoic acid <=> 2-Oxobutanoate. 2-Hydroxybutanoic acid + NAD+ <=> 2-Oxobutanoate + NADH + H+ (R01000, EC 1.1.1.27). Catalysed by L-lactate dehydrogenase: DBX26_20550.
- Glycerone phosphate => Methylglyoxal. Glycerone phosphate <=> Methylglyoxal + Orthophosphate (R01016, EC 4.2.3.3). Catalysed by methylglyoxal synthase: DBX26_08485, DBX26_17435.
- Hydroxyacetone => Propane-1,2-diol. Propane-1,2-diol + NAD+ <=> Hydroxyacetone + NADH + H+ (R10717, EC 1.1.1.6). Catalysed by glycerol dehydrogenase: gldA (DBX26_22610).
- (S)-Lactaldehyde <=> Methylglyoxal. (S)-Lactaldehyde + NAD+ <=> Methylglyoxal + NADH + H+ (R10715, EC 1.1.1.6). Catalysed by glycerol dehydrogenase: gldA.
- (S)-Lactate <=> Lactoyl-CoA. Lactoyl-CoA + Propanoate <=> (S)-Lactate + Propanoyl-CoA (R01449, EC 2.8.3.1). Catalysed by propionate CoA-transferase: DBX26_17150.

Modules complete in this genome
- Methylcitrate cycle (M00982)
